2015_07_31_model (marichards/methanococcus): Polyprenyl Diphosphate Biosynthesis
Organism: an organism or community that the file does not name
4 reactions and 1 gene.

1. GGTT, EC 2.5.1.81
   Isopentenyldiphosphate + Geranylgeranyl_diphosphate => PPi + All trans Pentaprenyl diphosphate C25H41O7P2  (cytosol)
   Genes: mmp0045

2. PPTT, EC 2.5.1.33
   Isopentenyldiphosphate + All trans Pentaprenyl diphosphate C25H41O7P2 => PPi + all-trans-Hexaprenyl_diphosphate  (cytosol)
   Genes: mmp0045

3. trans-hexaprenyltranstransferase, EC 2.5.1.30
   Isopentenyldiphosphate + all-trans-Hexaprenyl_diphosphate <=> PPi + all-trans-Heptaprenyl_diphosphate  (cytosol)
   Genes: mmp0045

4. rxn12008, EC 2.5.1.-
   Isopentenyldiphosphate + all-trans-Heptaprenyl_diphosphate => PPi + Farnesylfarnesylgeraniol  (cytosol)
   Genes: mmp0045